One subsystem of Generated by homology with MetaCyc database (JunGeng/Microbiota-D3), a genome-scale metabolic model of Roseburia intestinalis: 3 reactions and 4 genes.

- 2-dehydro-3-deoxy-D-gluconate + ATP -> 2-dehydro-3-deoxy-D-gluconate 6-phosphate + ADP + H+ in the system. 2-keto-3-deoxygluconate kinase;2-dehydro-3-deoxygluconokinase;2-keto-3-deoxy-gluconate kinase;2-dehydro-3-deoxy-D-gluconate kinase;2-dehydro-3-deoxygluconate kinase (EC 2.7.1.178, 2.7.1.45), encoded by WP_006855825.1 or WP_006855826.1.
- 2-dehydro-3-deoxy-D-gluconate 6-phosphate -> D-glyceraldehyde 3-phosphate + pyruvate in the system. 2-dehydro-3-deoxy-D-gluconate-6-phosphate aldolase;2-keto-3-deoxygluconate 6-phosphate aldolase;2-dehydro-3-deoxy-phosphogluconate aldolase;2-dehydro-3-deoxy-D-gluconate-6-phosphate D-glyceraldehyde-3-phosphate-lyase (pyruvate-forming) (EC 4.1.2.55, 4.1.2.14), encoded by WP_006855506.1.
- 2-dehydro-3-deoxy-D-gluconate + NAD+ <-> 3-deoxy-D-glycero-2,5-hexodiulosonate + NADH + H+ in the system. 2,5-didehydro-3-deoxy-L-galactonate 5-reductase;2-dehydro-3-deoxy-D-gluconate 5-dehydrogenase;2-keto-3-deoxy-D-gluconate dehydrogenase (EC 1.1.1.127), encoded by WP_006856014.1.

Subsystem: 3,6-anhydro-alpha-L-galactopyranose degradation